Ascorbate and aldarate metabolism in Clostridium botulinum (strain Loch Maree / Type A3)
Subsystem of Path2Models BMID000000141843, a genome-scale metabolic model of Clostridium botulinum (strain Loch Maree / Type A3). It holds 4 reactions and 5 genes.
The model assigns no subsystems; reactions are grouped by the KEGG pathway of their KEGG reaction, so a group may be only a fragment of its pathway. Arrows are two-way because the pipeline did not curate directions.

1. 2,5-dioxopentanoate:NADP+ 5-oxidoreductase (MNXR5727_i), EC 1.2.1.-, 1.2.1.26, 1.2.1.3
   H2O + NADP(+) + 2,5-dioxopentanoate <-> 2 H(+) + 2-oxoglutarate + NADPH  (intracellular)
   Genes: CLK_0542
   KEGG R00264

2. R07671 (MNXR60472_i), EC 2.7.1.69
   ascorbate + Protein N(pi)-phospho-L-histidine <-> Protein histidine + L-ascorbate-6-phosphate  (intracellular)
   Genes: CLK_1608 or CLK_1609 or CLK_1610
   KEGG R07671

3. D-Glucuronolactone:NAD+ oxidoreductase (MNXR31570_i), EC 1.2.1.3
   3 H(+) + NADH(2-) + D-glucarate <-> D-glucurono-6,3-lactone + 2 H2O + NAD(+)  (intracellular)
   Genes: CLK_0542
   KEGG R02957

4. UDP-glucose:NAD+ 6-oxidoreductase (MNXR24865_i), EC 1.1.1.22
   H2O + UDP-D-glucose(2-) + 2 NAD(+) <-> 3 H(+) + 2 NADH(2-) + UDP-alpha-D-glucuronate(3-)  (intracellular)
   Genes: MetaCyc_GH05_3156_MONOMER
   KEGG R00286